One subsystem of Desulfovibrio_desulfuricans_G20_SEED_model (yw595/SEED), a genome-scale metabolic model of Desulfovibrio desulfuricans: 3 reactions and 4 genes.

- S-Adenosyl-L-methionine + 2-Octaprenyl-6-methoxy-1,4-benzoquinone → S-Adenosyl-homocysteine + H+ + 2-Octaprenyl-3-methyl-6-methoxy-1,4-benzoquinone in the cytosol. rxn03397 (EC 2.1.1.-), encoded by peg.2839.
- 4-Hydroxybenzoate + Farnesylfarnesylgeraniol → PPi + 3-Octaprenyl-4-hydroxybenzoate in the cytosol. Hydroxybenzoate octaprenyltransferase (EC 2.5.1.-), encoded by peg.1764.
- H+ + 3-Octaprenyl-4-hydroxybenzoate → CO2 + 2-Octaprenylphenol in the cytosol. Octaprenyl-hydroxybenzoate decarboxylase (EC 4.1.1.-), encoded by (peg.1688) or (peg.806).

Genes: peg.2839, peg.1688, peg.806, peg.1764

Subsystem: Ubiquinone Biosynthesis